16bestgem Phaeodactylum tricornutum: incomplete reductive TCA cycle
Organism: Phaeodactylum tricornutum
5 reactions and 18 genes.

1. precursor of fumarase fumarase
   (S)-malate ⇌ fumarate + H2O  (cytosol)
   Genes: (PHATRDRAFT_19708) or (PHATRDRAFT_9319) or (PHATRDRAFT_36139) or (PHATRDRAFT_39311)

2. succinate dehydrogenase flavoprotein
   a menaquinol + fumarate ⇌ a menaquinone + succinate  (cytosol)
   Genes: (PHATRDRAFT_30807) or (PHATR_41812) or (PHATRDRAFT_52539) or (PHATR_18516) or (PHATRDRAFT_51720)

3. Succinate:CoA ligase (ADP-forming)
   succinate + CoA + ATP ⇌ succinyl-CoA + ADP + phosphate  (cytosol)
   Genes: (PHATRDRAFT_26921) or (PHATRDRAFT_42015)

4. (S)-malate:NAD+ oxidoreductase
   (S)-malate + NAD+ ⇌ oxaloacetate + NADH + H+  (cytosol)
   Genes: (PHATRDRAFT_51297) or (PHATRDRAFT_48376) or (PHATR_18585) or (PHATRDRAFT_54834)

5. precursor of carboxylase pyruvate carboxylase
   pyruvate + hydrogencarbonate + ATP → H+ + oxaloacetate + ADP + phosphate  (cytosol)
   Genes: (PHATRDRAFT_49339 and PHATRDRAFT_30519) or (PHATR_843) or (PHATRDRAFT_30519) or (PHATRDRAFT_49339)